A KEGG organism pathway
Organism: Streptomyces noursei ATCC 11455 (Prokaryotes > Bacteria > Actinomycetota > Streptomyces)
Derived from the reference map by orthology, which does not show that the pathway is active here.

Reaction sequence 1
Step 1: D-Fructose 6-phosphate => D-Glucosamine 6-phosphate. L-Glutamine + D-Fructose 6-phosphate <=> L-Glutamate + D-Glucosamine 6-phosphate (R00768, EC 2.6.1.16). Catalysed by glutamine---fructose-6-phosphate transaminase (isomerizing): SNOUR_23435, SNOUR_26435.
Step 2: D-Glucosamine 6-phosphate <=> alpha-D-Glucosamine 1-phosphate. alpha-D-Glucosamine 1-phosphate <=> D-Glucosamine 6-phosphate (R02060, EC 5.4.2.10). Catalysed by phosphoglucosamine mutase: glmM (SNOUR_23420).
Step 3: alpha-D-Glucosamine 1-phosphate => N-Acetyl-alpha-D-glucosamine 1-phosphate. Acetyl-CoA + alpha-D-Glucosamine 1-phosphate <=> CoA + N-Acetyl-alpha-D-glucosamine 1-phosphate (R05332, EC 2.3.1.157). Catalysed by bifunctional UDP-N-acetylglucosamine pyrophosphorylase / glucosamine-1-phosphate N-acetyltransferase: glmU (SNOUR_24750).
Step 4: N-Acetyl-alpha-D-glucosamine 1-phosphate => UDP-N-acetyl-alpha-D-glucosamine. UTP + N-Acetyl-alpha-D-glucosamine 1-phosphate <=> Diphosphate + UDP-N-acetyl-alpha-D-glucosamine (R00416, EC 2.7.7.23). Catalysed by bifunctional UDP-N-acetylglucosamine pyrophosphorylase / glucosamine-1-phosphate N-acetyltransferase: glmU.
Step 5: UDP-N-acetyl-alpha-D-glucosamine => UDP-N-acetyl-3-(1-carboxyvinyl)-D-glucosamine. Phosphoenolpyruvate + UDP-N-acetyl-alpha-D-glucosamine <=> UDP-N-acetyl-3-(1-carboxyvinyl)-D-glucosamine + Orthophosphate (R00660, EC 2.5.1.7). Catalysed by UDP-N-acetylglucosamine 1-carboxyvinyltransferase: SNOUR_12065, murA (SNOUR_25750).
Step 6: UDP-N-acetyl-3-(1-carboxyvinyl)-D-glucosamine => UDP-N-acetylmuramate. UDP-N-acetylmuramate + NAD+ <=> UDP-N-acetyl-3-(1-carboxyvinyl)-D-glucosamine + NADH + H+ (R03191, EC 1.3.1.98). Catalysed by UDP-N-acetylmuramate dehydrogenase: murB (SNOUR_23155), SNOUR_28900. Alternatively: UDP-N-acetylmuramate + NADP+ <=> UDP-N-acetyl-3-(1-carboxyvinyl)-D-glucosamine + NADPH + H+ (R03192, EC 1.3.1.98). Catalysed by UDP-N-acetylmuramate dehydrogenase: murB, SNOUR_28900.

Reaction sequence 2
Step 1: D-Fructose 6-phosphate <=> D-Mannose 6-phosphate. D-Mannose 6-phosphate <=> D-Fructose 6-phosphate (R00772, EC 5.3.1.8). Catalysed by mannose-6-phosphate isomerase: SNOUR_25380.
Step 2: D-Mannose 6-phosphate <=> D-Mannose 1-phosphate (R01818, EC 5.4.2.8). Catalysed by phosphomannomutase: SNOUR_16695, manB (SNOUR_25365); mannose-1-phosphate guanylyltransferase / phosphomannomutase: SNOUR_34380.
Step 3: D-Mannose 1-phosphate <=> GDP-mannose. GTP + D-Mannose 1-phosphate <=> Diphosphate + GDP-mannose (R00885, EC 2.7.7.13). Catalysed by mannose-1-phosphate guanylyltransferase: SNOUR_25315; mannose-1-phosphate guanylyltransferase / phosphomannomutase: SNOUR_34380.
Step 4: GDP-mannose => GDP-4-dehydro-6-deoxy-D-mannose. GDP-mannose <=> GDP-4-dehydro-6-deoxy-D-mannose + H2O (R00888, EC 4.2.1.47). Catalysed by GDPmannose 4,6-dehydratase: SNOUR_03815, SNOUR_41365.
Step 5: GDP-4-dehydro-6-deoxy-D-mannose => GDP-4-amino-4,6-dideoxy-alpha-D-mannose. GDP-4-amino-4,6-dideoxy-alpha-D-mannose + 2-Oxoglutarate <=> GDP-4-dehydro-6-deoxy-D-mannose + L-Glutamate (R10460, EC 2.6.1.102). Catalysed by perosamine synthetase: SNOUR_03780, SNOUR_28965, SNOUR_41430.

Reaction sequence 3
Step 1: alpha-D-Galactose => alpha-D-Galactose 1-phosphate. ATP + alpha-D-Galactose <=> ADP + alpha-D-Galactose 1-phosphate (R01092, EC 2.7.1.6). Catalysed by galactokinase: galK (SNOUR_24690).
Step 2: alpha-D-Galactose 1-phosphate <=> UDP-alpha-D-galactose. UDP-glucose + alpha-D-Galactose 1-phosphate <=> D-Glucose 1-phosphate + UDP-alpha-D-galactose (R00955, EC 2.7.7.12). Catalysed by UDPglucose--hexose-1-phosphate uridylyltransferase: galT (SNOUR_24680).

Reaction sequence 4 (genes listed for only part of it)
Step 1: alpha-D-Glucose => alpha-D-Glucose 6-phosphate. ATP + alpha-D-Glucose <=> ADP + alpha-D-Glucose 6-phosphate (R01786, EC 2.7.1.2). Catalysed by glucokinase: SNOUR_11000, SNOUR_18075, glkA (SNOUR_29725), SNOUR_33410. Alternatively: Polyphosphate + alpha-D-Glucose <=> Polyphosphate + alpha-D-Glucose 6-phosphate (R02189, EC 2.7.1.63). Catalysed by polyphosphate glucokinase: SNOUR_16060.
Step 2: alpha-D-Glucose 6-phosphate <=> D-Glucose 1-phosphate. Reaction R00959. No gene is listed for this step.
Step 3: D-Glucose 1-phosphate <=> UDP-glucose. UTP + D-Glucose 1-phosphate <=> Diphosphate + UDP-glucose (R00289, EC 2.7.7.9). Catalysed by UTP--glucose-1-phosphate uridylyltransferase: yngB (SNOUR_24415).

Further reactions
- UDP-glucose => UDP-glucuronate. UDP-glucose + H2O + 2 NAD+ <=> UDP-glucuronate + 2 NADH + 2 H+ (R00286, EC 1.1.1.22). Catalysed by UDPglucose 6-dehydrogenase: SNOUR_25120.
- UDP-glucose <=> UDP-alpha-D-galactose (R00291, EC 5.1.3.2). Catalysed by UDP-glucose 4-epimerase: SNOUR_10165, SNOUR_22495, galE (SNOUR_24685), exoB (SNOUR_25590).
- D-Glucosamine 6-phosphate => D-Fructose 6-phosphate. D-Glucosamine 6-phosphate + H2O <=> D-Fructose 6-phosphate + Ammonia (R00765, EC 3.5.99.6). Catalysed by glucosamine-6-phosphate deaminase: nagB (SNOUR_15305).
- Chitin => N-Acetyl-D-glucosamine. Chitin + H2O <=> N-Acetyl-D-glucosamine + Chitin (R01206, EC 3.2.1.14). Catalysed by chitinase: SNOUR_01990, SNOUR_04375, chiC (SNOUR_06640), SNOUR_16335.
- N-Acetyl-D-glucosamine 6-phosphate => D-Glucosamine 6-phosphate. N-Acetyl-D-glucosamine 6-phosphate + H2O <=> D-Glucosamine 6-phosphate + Acetate (R02059, EC 3.5.1.25). Catalysed by N-acetylglucosamine-6-phosphate deacetylase: SNOUR_18080.
- N-Acetyl-D-glucosamine => N-Acetyl-D-glucosamine 6-phosphate. Protein N(pi)-phospho-L-histidine + N-Acetyl-D-glucosamine <=> Protein histidine + N-Acetyl-D-glucosamine 6-phosphate (R05199, EC 2.7.1.193). Catalysed by sugar PTS system EIIA component: SNOUR_34355; N-acetylglucosamine PTS system EIICBA or EIICB component: SNOUR_25985, SNOUR_25990.
- Chitosan => D-Glucosaminide. Chitosan + H2O <=> D-Glucosaminide + Chitosan (R02833, EC 3.2.1.132). Catalysed by chitosanase: csn (SNOUR_11140), SNOUR_24450.
- Chitin => Chitobiose. Chitin + H2O <=> Chitobiose + Chitin (R02334, EC 3.2.1.14). Catalysed by chitinase: SNOUR_01990, SNOUR_04375, chiC, SNOUR_16335.
- Chitobiose => N-Acetyl-D-glucosamine. Chitobiose + H2O <=> 2 N-Acetyl-D-glucosamine (R00022, EC 3.2.1.52). Catalysed by beta-N-acetylhexosaminidase: SNOUR_15310, SNOUR_26595; hexosaminidase: SNOUR_16935, SNOUR_25780, SNOUR_26445.
- N-Acetylmuramic acid 6-phosphate <=> N-Acetyl-D-glucosamine 6-phosphate. (R)-Lactate + N-Acetyl-D-glucosamine 6-phosphate <=> N-Acetylmuramic acid 6-phosphate + H2O (R08555, EC 4.2.1.126). Catalysed by N-acetylmuramic acid 6-phosphate etherase: murQ (SNOUR_17990).
- N-Acetylmuramate => N-Acetylmuramic acid 6-phosphate. N-Acetylmuramate + Protein N(pi)-phospho-L-histidine <=> N-Acetylmuramic acid 6-phosphate + Protein histidine (R08559, EC 2.7.1.192). Catalysed by sugar PTS system EIIA component: SNOUR_34355.
- alpha-D-Glucose 6-phosphate <=> beta-D-Fructose 6-phosphate (R02740, EC 5.3.1.9). Catalysed by glucose-6-phosphate isomerase: pgi (SNOUR_30680).
- alpha-D-Glucose 6-phosphate <=> D-Fructose 6-phosphate (R13199, EC 5.3.1.9). Catalysed by glucose-6-phosphate isomerase: pgi.
- D-Glucose 1-phosphate <=> CDP-glucose. CTP + D-Glucose 1-phosphate <=> Diphosphate + CDP-glucose (R00956, EC 2.7.7.33). Catalysed by glucose-1-phosphate cytidylyltransferase: SNOUR_37215.
- D-Glucose 1-phosphate => dTDP-glucose. dTTP + D-Glucose 1-phosphate <=> Diphosphate + dTDP-glucose (R02328, EC 2.7.7.24). Catalysed by glucose-1-phosphate thymidylyltransferase: strD (SNOUR_06870), rmlA (SNOUR_10135).
- GDP-mannose => GDP-D-mannuronate. GDP-mannose + H2O + 2 NAD+ <=> GDP-D-mannuronate + 2 NADH + 2 H+ (R00880, EC 1.1.1.132). Catalysed by GDP-mannose 6-dehydrogenase: algD (SNOUR_37270).
- D-Fructose => D-Fructose 6-phosphate. ATP + D-Fructose <=> ADP + D-Fructose 6-phosphate (R00760, EC 2.7.1.4). Catalysed by fructokinase: SNOUR_30590.
- D-Glucose => alpha-D-Glucose 6-phosphate. Protein N(pi)-phospho-L-histidine + D-Glucose <=> Protein histidine + alpha-D-Glucose 6-phosphate (R02738, EC 2.7.1.199). Catalysed by sugar PTS system EIIA component: SNOUR_34355.

Compounds on the reference map, across all species
UDP-glucose; D-Glucose; UDP-N-acetyl-alpha-D-glucosamine; UDP-alpha-D-galactose; D-Fructose 6-phosphate; D-Fructose; GDP-mannose; D-Glucose 1-phosphate; CMP-N-acetylneuraminate; N-Acetyl-D-glucosamine; D-Mannose; UDP-glucuronate; D-Xylose; UDP-D-xylose; D-Glucuronate; UDP-N-acetyl-D-galactosamine; D-Arabinose; L-Arabinose; alpha-D-Glucose; N-Acetylneuraminate; D-Mannose 6-phosphate; GDP-L-fucose; D-Glucosamine; D-Galacturonate; D-Glucosamine 6-phosphate; N-Acetyl-D-glucosamine 6-phosphate; GDP-glucose; alpha-D-Galactose 1-phosphate; Chitin; ADP-glucose; CDP-glucose; UDP-D-galacturonate; D-Mannose 1-phosphate; N-Acetyl-D-mannosamine; alpha-D-Glucose 6-phosphate; Pectin; Chitosan; UDP-L-arabinose; GDP-D-mannuronate; alpha-D-Galactose; Ferricytochrome b5; Ferrocytochrome b5; L-Fucose; UDP-N-acetylmuramate; N-Acetyl-D-galactosamine; UDP-N-acetyl-D-mannosamine; CDP-4-dehydro-6-deoxy-D-glucose; GDP-4-dehydro-6-deoxy-D-mannose; UDP-apiose; Chitobiose; CDP-abequose; UDP-L-rhamnose; GDP-L-galactose; 1,4-beta-D-Xylan; Arabinan; N-Acetylmuramate; GDP-6-deoxy-D-talose; L-Fucose 1-phosphate; GDP-6-deoxy-D-mannose; N-Glycoloyl-neuraminate; CDP-3,6-dideoxy-D-glucose; CDP-3,6-dideoxy-D-mannose; CMP-N-glycoloylneuraminate; UDP-alpha-D-galactofuranose; beta-L-Arabinose 1-phosphate; 1-Phospho-alpha-D-galacturonate; UDP-4-dehydro-6-deoxy-D-glucose; N-Acetyl-D-mannosamine 6-phosphate; CDP-4-dehydro-3,6-dideoxy-D-glucose; N-Acetyl-alpha-D-glucosamine 1-phosphate; UDP-N-acetyl-2-amino-2-deoxy-D-glucuronate; UDP-2-acetamido-4-dehydro-2,6-dideoxyglucose; UDP-2-acetamido-4-amino-2,4,6-trideoxy-alpha-D-glucose; UDP-N-acetyl-3-(1-carboxyvinyl)-D-glucosamine; D-Glucuronate 1-phosphate; D-Glucosaminide; alpha-D-Glucosamine 1-phosphate; UDP-N-acetyl-D-mannosaminouronate; N-Acetylneuraminate 9-phosphate; D-Galactosamine 6-phosphate; UDP-6-sulfoquinovose; UDP-N-acetyl-D-galactosaminuronic acid; GDP-L-gulose; UDP-L-Ara4N; UDP-L-Ara4FN; UDP-L-Ara4O; Undecaprenyl phosphate alpha-L-Ara4FN; Undecaprenyl phosphate alpha-L-Ara4N; alpha-D-Arabinopyranose 1-phosphate; N-Acetylmuramic acid 6-phosphate; GDP-D-arabinopyranose; CDP-4-dehydro-3,6-dideoxy-D-glucose epimer; CDP-ascarylose; UDP-4-keto-rhamnose; N-Acetyl-alpha-D-galactosamine 1-phosphate; UDP-L-arabinofuranose; UDP-2,3-diacetamido-2,3-dideoxy-alpha-D-glucuronate; UDP-2,3-diacetamido-2,3-dideoxy-alpha-D-mannuronate; 1,6-Anhydro-N-acetyl-beta-muramate; UDP-2-acetamido-2,6-dideoxy-beta-L-arabino-hexos-4-ulose; UDP-4-amino-4,6-dideoxy-N-acetyl-beta-L-altrosamine; UDP-2,4-bis(acetamido)-2,4,6-trideoxy-beta-L-altropyranose; 2,4-Bis(acetamido)-2,4,6-trideoxy-beta-L-altropyranose; Pseudaminic acid; CMP-pseudaminic acid; UDP-N,N'-diacetylbacillosamine; UDP-2-acetamido-3-amino-2,3-dideoxy-alpha-D-glucuronate; UDP-2-acetamido-2-deoxy-alpha-D-ribo-hex-3-uluronate; N,N'-Diacetyllegionaminate; CMP-N,N'-diacetyllegionaminate; 2,4-Diacetamido-2,4,6-trideoxy-D-mannopyranose; GDP-4-amino-4,6-dideoxy-alpha-D-mannose; GDP-4-acetamido-4,6-dideoxy-alpha-D-mannose; 3-Deoxy-D-glycero-D-galacto-non-2-ulopyranosonate; N-Acetylmuramic acid alpha-1-phosphate; 3-Deoxy-D-glycero-D-galacto-non-2-ulopyranosonate 9-phosphate; CMP-3-deoxy-D-glycero-D-galacto-non-2-ulopyranosonate; alpha-D-Galactosamine 1-phosphate

This pathway is Amino sugar and nucleotide sugar metabolism - Streptomyces noursei ATCC 11455.
KEGG pathway snr00520
Class: Metabolism > Carbohydrate metabolism

Modules complete in this genome
- UDP-Gal biosynthesis, Gal => UDP-Gal (M00554)
- UDP-GlcNAc biosynthesis, prokaryotes, Fru-6P => UDP-GlcNAc (M00909)
- UDP-MurNAc biosynthesis, Fru-6P => UDP-MurNAc (M00995)
- GDP-D-Rha4N biosynthesis, Fru-6P => GDP-D-Rha4N (M01006)
- GDP-Man biosynthesis, Fru-6P => GDP-Man (M01000)

Related pathways
- Glycolysis / Gluconeogenesis; Pentose and glucuronate interconversions; Fructose and mannose metabolism; Galactose metabolism; Ascorbate and aldarate metabolism; Starch and sucrose metabolism; Polyketide sugar unit biosynthesis; Acarbose and validamycin biosynthesis; Peptidoglycan biosynthesis
